Pathway: Amino sugar and nucleotide sugar metabolism - Clostridium sp. MD294
KEGG pathway clod00520
Organism: Clostridium sp. MD294 (Prokaryotes > Bacteria > Clostridia > Clostridium)
Derived from the reference map by orthology, which does not show that the pathway is active here.
Only part of this genome's gene assignments is listed here.
Class: Metabolism > Glycan biosynthesis and metabolism

UDP-MurNAc biosynthesis, Fru-6P => UDP-MurNAc (module M00995, complete in this genome)
1. D-Fructose 6-phosphate => D-Glucosamine 6-phosphate. L-Glutamine + D-Fructose 6-phosphate <=> L-Glutamate + D-Glucosamine 6-phosphate (R00768, EC 2.6.1.16). Catalysed by glutamine---fructose-6-phosphate transaminase (isomerizing): glmS (C820_001155).
2. D-Glucosamine 6-phosphate <=> alpha-D-Glucosamine 1-phosphate. alpha-D-Glucosamine 1-phosphate <=> D-Glucosamine 6-phosphate (R02060, EC 5.4.2.10). Catalysed by phosphoglucosamine mutase: glmM (C820_000956).
3. alpha-D-Glucosamine 1-phosphate => N-Acetyl-alpha-D-glucosamine 1-phosphate. Acetyl-CoA + alpha-D-Glucosamine 1-phosphate <=> CoA + N-Acetyl-alpha-D-glucosamine 1-phosphate (R05332, EC 2.3.1.157). Catalysed by bifunctional UDP-N-acetylglucosamine pyrophosphorylase / glucosamine-1-phosphate N-acetyltransferase: glmU (C820_000817).
4. N-Acetyl-alpha-D-glucosamine 1-phosphate => UDP-N-acetyl-alpha-D-glucosamine. UTP + N-Acetyl-alpha-D-glucosamine 1-phosphate <=> Diphosphate + UDP-N-acetyl-alpha-D-glucosamine (R00416, EC 2.7.7.23). Catalysed by bifunctional UDP-N-acetylglucosamine pyrophosphorylase / glucosamine-1-phosphate N-acetyltransferase: glmU.
5. UDP-N-acetyl-alpha-D-glucosamine => UDP-N-acetyl-3-(1-carboxyvinyl)-D-glucosamine. Phosphoenolpyruvate + UDP-N-acetyl-alpha-D-glucosamine <=> UDP-N-acetyl-3-(1-carboxyvinyl)-D-glucosamine + Orthophosphate (R00660, EC 2.5.1.7). Catalysed by UDP-N-acetylglucosamine 1-carboxyvinyltransferase: murAA_1 (C820_000615), murAB (C820_000867), murAA_2 (C820_001903).
6. UDP-N-acetyl-3-(1-carboxyvinyl)-D-glucosamine => UDP-N-acetylmuramate. UDP-N-acetylmuramate + NAD+ <=> UDP-N-acetyl-3-(1-carboxyvinyl)-D-glucosamine + NADH + H+ (R03191, EC 1.3.1.98). Catalysed by UDP-N-acetylmuramate dehydrogenase: murB (C820_001917). Alternatively: UDP-N-acetylmuramate + NADP+ <=> UDP-N-acetyl-3-(1-carboxyvinyl)-D-glucosamine + NADPH + H+ (R03192, EC 1.3.1.98). Catalysed by UDP-N-acetylmuramate dehydrogenase: murB.

UDP-Gal biosynthesis, Gal => UDP-Gal (module M00554, complete in this genome)
1. alpha-D-Galactose => alpha-D-Galactose 1-phosphate. ATP + alpha-D-Galactose <=> ADP + alpha-D-Galactose 1-phosphate (R01092, EC 2.7.1.6). Catalysed by galactokinase: galK (C820_000589).
2. alpha-D-Galactose 1-phosphate <=> UDP-alpha-D-galactose. UDP-glucose + alpha-D-Galactose 1-phosphate <=> D-Glucose 1-phosphate + UDP-alpha-D-galactose (R00955, EC 2.7.7.12). Catalysed by UDPglucose--hexose-1-phosphate uridylyltransferase: galT (C820_001532), C820_001537.

UDP-Glc biosynthesis, Glc => UDP-Glc (module M00549, partly present)
1. alpha-D-Glucose => alpha-D-Glucose 6-phosphate. ATP + alpha-D-Glucose <=> ADP + alpha-D-Glucose 6-phosphate (R01786, EC 2.7.1.2). Catalysed by glucokinase: glkA (C820_002209).
2. alpha-D-Glucose 6-phosphate <=> D-Glucose 1-phosphate. D-Glucose 1-phosphate <=> alpha-D-Glucose 6-phosphate (R00959, EC 5.4.2.2). Catalysed by phosphoglucomutase: pgcA (C820_000369).
3. D-Glucose 1-phosphate <=> UDP-glucose. Reaction R00289.

Further reactions
* UDP-glucose <=> UDP-alpha-D-galactose (R00291, EC 5.1.3.2). Catalysed by UDP-glucose 4-epimerase: galE (C820_000999).
* Chitobiose => N-Acetyl-D-glucosamine. Chitobiose + H2O <=> 2 N-Acetyl-D-glucosamine (R00022, EC 3.2.1.52). Catalysed by beta-N-acetylhexosaminidase: nagZ (C820_001584).
* alpha-D-Glucose 6-phosphate <=> beta-D-Fructose 6-phosphate (R02740, EC 5.3.1.9). Catalysed by glucose-6-phosphate isomerase: pgi (C820_000373).
* alpha-D-Glucose 6-phosphate <=> D-Fructose 6-phosphate (R13199, EC 5.3.1.9). Catalysed by glucose-6-phosphate isomerase: pgi.
* D-Glucose 1-phosphate <=> ADP-glucose. ATP + D-Glucose 1-phosphate <=> Diphosphate + ADP-glucose (R00948, EC 2.7.7.27). Catalysed by glucose-1-phosphate adenylyltransferase: glgC_1 (C820_000603), glgC_2 (C820_000604).
* D-Glucose 1-phosphate => dTDP-glucose. dTTP + D-Glucose 1-phosphate <=> Diphosphate + dTDP-glucose (R02328, EC 2.7.7.24). Catalysed by glucose-1-phosphate thymidylyltransferase: rmlA (C820_000881).
* D-Fructose => D-Fructose 6-phosphate. ATP + D-Fructose <=> ADP + D-Fructose 6-phosphate (R00760, EC 2.7.1.4). Catalysed by fructokinase: scrK (C820_001622).
* D-Glucose => alpha-D-Glucose 6-phosphate. Protein N(pi)-phospho-L-histidine + D-Glucose <=> Protein histidine + alpha-D-Glucose 6-phosphate (R02738, EC 2.7.1.199). Catalysed by glucose PTS system EIICBA or EIICB component: ptsG (C820_002179).

Modules complete in this genome
* UDP-Gal biosynthesis, Gal => UDP-Gal (M00554)
* UDP-GlcNAc biosynthesis, prokaryotes, Fru-6P => UDP-GlcNAc (M00909)
* UDP-MurNAc biosynthesis, Fru-6P => UDP-MurNAc (M00995)
